Cardiolipin Biosynthesis CL(i-12:0/18:0/18:2(9Z,11Z)/23:0) (SMP0239900)

Organism: Homo sapiens
Category: Metabolite Pathway / Metabolic

Reactions among these elements
1. Dihydroxyacetone phosphate + NADH => Glycerol 3-phosphate + NAD; enzyme: Glycerol-3-phosphate dehydrogenase [NAD(+)], cytoplasmic (GPD1)
2. Isododecanoyl-CoA + Glycerol 3-phosphate => Coenzyme A + LysoPA(i-12:0/0:0); enzyme: Glycerol-3-phosphate acyltransferase (GPAM)

Proteins
Glycerol-3-phosphate dehydrogenase [NAD(+)], cytoplasmic (GPD1, P21695); 1-Acyl-sn-glycerol-3-phosphate acyltransferase epsilon (AGPAT5, Q9NUQ2); Phosphatidate cytidylyltransferase 2 (CDS2, O95674); CDP-diacylglycerol--glycerol-3-phosphate 3-phosphatidyltransferase, mitochondrial (PGS1, Q32NB8); Phosphatidylglycerophosphatase and protein-tyrosine phosphatase 1 (PTPMT1, Q8WUK0); Cardiolipin synthase (CRLS1, Q9UJA2); Glycerol-3-phosphate acyltransferase

Genes in the diagram
GPAM

Metabolites
Coenzyme A; Cytidine monophosphate; Cytidine triphosphate; Dihydroxyacetone phosphate; Glycerol 3-phosphate; Hydrogen Ion; Isododecanoyl-CoA; LysoPA(i-12:0/0:0); NAD; NADH; PG(16:0/16:0); Phosphate; Pyrophosphate; Stearoyl-CoA; Water

Description
Cardiolipin (CL) is an important component of the inner mitochondrial membrane where it constitutes about 20% of the total lipid composition. It is essential for the optimal function of numerous enzymes that are involved in mitochondrial energy metabolism (Wikipedia). Cardiolipin biosynthesis occurs mainly in the mitochondria, but there also exists an alternative synthesis route for CDP-diacylglycerol that takes place in the endoplasmic reticulum. This second route may supplement this pathway. All membrane-localized enzymes are coloured dark green in the image. First, dihydroxyacetone phosphate (or glycerone phosphate) from glycolysis is used by the cytosolic enzyme glycerol-3-phosphate dehydrogenase [NAD(+)] to synthesize sn-glycerol 3-phosphate. Second, the mitochondrial outer membrane enzyme glycerol-3-phosphate acyltransferase esterifies an acyl-group to the sn-1 position of sn-glycerol 3-phosphate to form 1-acyl-sn-glycerol 3-phosphate (lysophosphatidic acid or LPA). Third, the enzyme 1-acyl-sn-glycerol-3-phosphate acyltransferase converts LPA into phosphatidic acid (PA or 1,2-diacyl-sn-glycerol 3-phosphate) by esterifying an acyl-group to the sn-2 position of the glycerol backbone. PA is then transferred to the inner mitochondrial membrane to continue cardiolipin synthesis. Fourth, magnesium-dependent phosphatidate cytidylyltransferase catalyzes the conversion of PA into CDP-diacylglycerol. Fifth, CDP-diacylglycerol--glycerol-3-phosphate 3-phosphatidyltransferase synthesizes phosphatidylglycerophosphate (PGP). Sixth, phosphatidylglycerophosphatase and protein-tyrosine phosphatase dephosphorylates PGP to form phosphatidylglycerol (PG). Last, cardiolipin synthase catalyzes the synthesis of cardiolipin by transferring a phosphatidyl group from a second CDP-diacylglycerol to PG. It requires a divalent metal cation cofactor.

References
PMID 16678169, PMID 21173190, PMID 22409430, PMID 16460752, PMID 24549054, PMID 7772607, PMID 14702039, PMID 17974005